Reactions with no subsystem in Campylobacter coli BIGS0003
Subsystem of AGORA2 Campylobacter coli BIGS0003, a genome-scale metabolic model of Campylobacter coli BIGS0003, version 2.01. It holds 26 reactions and 16 genes.

1. ATP synthase (four protons for one ATP), periplasmatic (ATPS4pp)
   ADP [cytosol] + 4 H+ [periplasm] + phosphate [cytosol] -> ATP [cytosol] + H2O [cytosol] + 3 H+ [cytosol]

2. cytochrome oxidase bd (ubiquinol-8: 2 protons), periplasmatic (CYTBDpp)
   2 H+ [cytosol] + 0.5 O2 [cytosol] + Ubiquinol-8 [cytosol] -> H2O [cytosol] + 2 H+ [periplasm] + Ubiquinone-8 [cytosol]

3. flavin reductase (NAD) (FLVRx), EC 1.5.1.36, 1.5.1.41
   H+ + NADH + Riboflavin -> NAD+ + Reduced riboflavin  (cytosol)
   Genes: IC04_RS0103630
   MetaNetX MNXR82867

4. hydrogenase (ubiquinone-8: 2 protons), periplasmatic (HYD1pp)
   Hydrogen [cytosol] + 2 H+ [cytosol] + Ubiquinone-8 [cytosol] -> 2 H+ [periplasm] + Ubiquinol-8 [cytosol]

5. NADH dehydrogenase (ubiquinone-8 ) (NADH5), EC 1.6.5.3
   H+ + NADH + Ubiquinone-8 -> NAD+ + Ubiquinol-8  (cytosol)
   Genes: WP_038842969.1 or WP_038854664.1 or WP_038830659.1
   MetaNetX MNXR83430

6. NADH dehydrogenase (ubiquinone-8 & 3.5 protons), periplasmatic (NADH6pp)
   4.5 H+ [cytosol] + NADH [cytosol] + Ubiquinone-8 [cytosol] -> 3.5 H+ [periplasm] + NAD+ [cytosol] + Ubiquinol-8 [cytosol]

7. Respiratory nitrate reductase, periplasmic (Ubiquinol), periplasmatic (NO3rPuqpp)
   Nitrate [periplasm] + Ubiquinol-8 [cytosol] -> H2O [periplasm] + Nitrite [periplasm] + Ubiquinone-8 [cytosol]

8. Ammonia-forming cytochrome c nitrite reductase, periplasmic (Menaquinol), periplasmatic (NO2rPmqpp)
   2 H+ [periplasm] + 3 Menaquinol 8 [cytosol] + Nitrite [periplasm] -> 2 H2O [periplasm] + 3 Menaquinone 8 [cytosol] + Ammonium [periplasm]

9. Hydrogenase (menaquinone8: 2 protons), periplasmatic (HYD2pp)
   Hydrogen [cytosol] + 2 H+ [cytosol] + Menaquinone 8 [cytosol] -> 2 H+ [periplasm] + Menaquinol 8 [cytosol]

10. Cytochrome oxidase, proton pump (Menaquinol), periplasmatic (CYOmqpp)
   4 H+ [cytosol] + Menaquinol 8 [cytosol] + 0.5 O2 [cytosol] -> H2O [cytosol] + 4 H+ [periplasm] + Menaquinone 8 [cytosol]

11. NADH dehydrogenase (menaquinone-8 & 0 protons) (NADH10), EC 1.6.5.3
   H+ + Menaquinone 8 + NADH -> Menaquinol 8 + NAD+  (cytosol)
   Genes: WP_038842969.1 or WP_038854664.1 or WP_038830659.1
   MetaNetX MNXR83428

12. cytochrome oxidase bd (menaquinol-8: 2 protons), periplasmatic (CYTBD2pp)
   2 H+ [cytosol] + Menaquinol 8 [cytosol] + 0.5 O2 [cytosol] -> H2O [cytosol] + 2 H+ [periplasm] + Menaquinone 8 [cytosol]

13. bio1
   0.0030965 10-Formyltetrahydrofolate + 0.0030965 2-Demethylmenaquinone 8 + 0.0030965 5-Methyltetrahydrofolate + 0.0030965 acyl carrier protein + 0.025011 Peptidoglycan polymer (n subunits) + 0.0030965 Adenosylcobalamin + 0.42793 L-alanine + 0.0030965 S-Adenosyl-L-methionine + 0.2467 L-arginine + 0.20083 L-asparagine + 0.20083 L-aspartate + 40.1102 ATP + 0.0030965 calcium(2+) + 0.0030965 Chloride + 0.010648 cardiolipin (tetraoctadecanoyl, n-C18:0) + 0.010648 cardiolipin (14-methyl-hexadecanoyl, anteiso-C17) + 0.010648 cardiolipin (15-methyl-hexadecanoyl, iso-C17) + 0.0030965 CoA + 0.0030965 Co2+ + 0.025011 core oligosaccharide lipid A + 0.084104 CTP + 0.0030965 Cu2+ + 0.076147 L-cysteine + 0.021856 dATP + 0.010191 dCTP + 0.010191 dGTP + DNA replication + 0.02504 dTDP-L-rhamnose + 0.021856 dTTP + 0.0030965 FAD + 0.0030965 Fe2+ + 0.0030965 Fe3+ + 0.21909 L-glutamine + 0.21909 L-glutamate + 0.50987 Glycine + 0.0030965 Reduced glutathione + 0.13541 GTP + 35.5403 H2O + 0.079264 L-histidine + 0.2418 L-isoleucine + 0.0030965 potassium + 0.02504 KDO(2)-lipid IV(A) with laurate + 0.37539 L-leucine + 0.28544 L-lysine + 0.1278 L-methionine + 0.0030965 magnesium + 0.0030965 Mn2+ + 0.0030965 Menaquinone 8 + 0.0030965 NAD+ + 0.0030965 NADP+ + 0.010648 phosphatidylethanolamine (dioctadecanoyl, n-C18:0) + 0.010648 Phosphatidylethanolamine (14-methyl-hexadecanoyl, anteiso-C17) + 0.010648 Phosphatidylethanolamine (15-methyl-hexadecanoyl, iso-C17) + 0.010648 Phosphatidylglycerol (dioctadecanoyl, n-C18:0) + 0.010648 Phosphatidylglycerol (14-methyl-hexadecanoyl, anteiso-C17) + 0.010648 Phosphatidylglycerol (15-methyl-hexadecanoyl, iso-C17) + 0.15452 L-phenylalanine + 0.0030965 Protoheme + 0.18435 L-proline + Protein biosynthesis + 0.0030965 Putrescine + 0.0030965 Pyridoxal 5-phosphate + 0.0030965 Ubiquinone-8 + 0.0030965 Riboflavin + RNA transcription + 0.17946 L-serine + 0.0030965 Siroheme + 0.0030965 sulfate + 0.0030965 Spermidine + 0.0030965 5,6,7,8-Tetrahydrofolate + 0.0030965 Thiamine diphosphate + 0.21107 L-threonine + 0.047202 L-tryptophan + 0.12068 L-tyrosine + 0.025011 Undecaprenyl diphosphate + 0.090832 UTP + 0.35223 L-valine + 0.0030965 Zinc -> 0.025011 Peptidoglycan polymer (n-1 subunits) + 40 ADP + 0.0030965 apoprotein + Produced biomass + 0.0030965 Cobinamide + 0.0030965 5,6-Dimethylbenzimidazole + 40 H+ + 39.9969 phosphate + 0.48461 Diphosphate  (cytosol)

14. Dimethyl sulfoxide reductase (Menaquinol 8) (DMSOR1), EC 1.8.5.3
   Dimethyl sulfoxide + Menaquinol 8 -> Dimethyl sulfide + H2O + Menaquinone 8  (cytosol)
   Genes: IC04_RS0102550 and IC04_RS0102545 and IC04_RS0102540
   MetaNetX MNXR26703

15. Dimethyl sulfoxide reductase (Menaquinol), periplasmatic (DMSORmqpp)
   Dimethyl sulfoxide [periplasm] + Menaquinol 8 [cytosol] -> Dimethyl sulfide [periplasm] + H2O [periplasm] + Menaquinone 8 [cytosol]

16. Respiratory nitrate reductase, periplasmic (Menaquinol), periplasmatic (NO3rPmqpp)
   Menaquinol 8 [cytosol] + Nitrate [periplasm] -> H2O [periplasm] + Menaquinone 8 [cytosol] + Nitrite [periplasm]

17. Ammonia-forming cytochrome c nitrite reductase, periplasmic (Ubiquinol), periplasmatic (NO2rPuqpp)
   2 H+ [periplasm] + Nitrite [periplasm] + 3 Ubiquinol-8 [cytosol] -> 2 H2O [periplasm] + Ammonium [periplasm] + 3 Ubiquinone-8 [cytosol]

18. Trimethylamine N-oxide reductase (menaquinol 8) (TMAOR1), EC 1.6.6.9
   H+ + Menaquinol 8 + Trimethylamine N-oxide -> H2O + Menaquinone 8 + trimethylamine  (cytosol)
   Genes: IC04_RS0102550 and IC04_RS0102545 and IC04_RS0102540
   MetaNetX MNXR26708

19. sn-glycerol 3-phosphate:quinone oxidoreductase (SNG3PQOR)
   Glycerol 3-phosphate + Chinone <-> Dihydroxyacetone phosphate + Hydroquinone  (cytosol)
   Genes: WP_038855706.1 or WP_038855792.1

20. cytochrome-c oxidase (2 protons) (CYO1b), EC 1.9.3.1
   2 Ferrocytochrome C + 2 H+ + 0.5 O2 -> 2 Ferricytochrome c + H2O  (cytosol)
   Genes: (IC04_RS0101210 or WP_020974286.1) or IC04_RS0101205 or IC04_RS0101200 or IC04_RS0101195
   MetaNetX MNXR68605

21. Cytochrome c nitrite reductase (NTRIR5), EC 1.7.2.2
   6 Ferricytochrome c + 2 H2O + Ammonium <-> 6 Ferrocytochrome C + 8 H+ + Nitrite  (cytosol)
   Genes: IC04_RS0101850
   MetaNetX MNXR93873

22. Dimethyl sulfoxide reductase (Demethylmenaquinol 8) (DMSOR2), EC 1.8.5.3
   2-Demethylmenaquinol 8 + Dimethyl sulfoxide -> 2-Demethylmenaquinone 8 + Dimethyl sulfide + H2O  (cytosol)
   Genes: IC04_RS0102545 and IC04_RS0102550 and IC04_RS0102540
   MetaNetX MNXR26772

23. Hydrogenase (Demethylmenaquinone-8: 2 protons) (HYD3), EC 1.12.99.6
   2-Demethylmenaquinone 8 + Hydrogen -> 2-Demethylmenaquinol 8  (cytosol)
   Genes: unknown gene and IC04_RS0102030
   MetaNetX MNXR69268

24. Dimethyl sulfoxide reductase (2-demethylmenaquinone), periplasmatic (DMSORdmqpp)
   2-Demethylmenaquinol 8 [cytosol] + Dimethyl sulfoxide [periplasm] -> 2-Demethylmenaquinone 8 [cytosol] + Dimethyl sulfide [periplasm] + H2O [periplasm]

25. NADH dehydrogenase (demethylmenaquinone-8 & 0 protons) (NADH9), EC 1.6.5.3
   2-Demethylmenaquinone 8 + H+ + NADH -> 2-Demethylmenaquinol 8 + NAD+  (cytosol)
   Genes: WP_038830659.1 or WP_038854664.1 or WP_038842969.1
   MetaNetX MNXR26765

26. Trimethylamine N-oxide reductase (demethylmenaquinol 8) (TMAOR2), EC 1.6.6.9
   2-Demethylmenaquinol 8 + H+ + Trimethylamine N-oxide -> 2-Demethylmenaquinone 8 + H2O + trimethylamine  (cytosol)
   Genes: IC04_RS0102540 and IC04_RS0102545 and IC04_RS0102550
   MetaNetX MNXR26771